Biosynthesis of amino acids - Microcella daejeonensis
KEGG pathway mdb01230
Organism: Microcella daejeonensis (Prokaryotes > Bacteria > Actinomycetota > Microcella)
The steps and any description are KEGG's general ones. This genome's genes are matched to them by orthology.
Class: Pathway map

This map presents a modular architecture of the biosynthesis pathways of twenty amino acids, which may be viewed as consisting of the core part and its extensions. The core part is the KEGG module for conversion of three-carbon compounds from glyceraldehyde-3P to pyruvate, together with the pathways around serine and glycine. This KEGG module is the most conserved one in the KEGG MODULE database and is found in almost all the completely sequenced genomes. The extensions are the pathways containing the reaction modules RM001, RM033, RM032, and RM002 for biosynthesis of branched-chain amino acids (left) and basic amino acids (bottom), and the pathways for biosynthesis of histidine and aromatic amino acids (top right). It is interesting to note that the so-called essential amino acids that cannot be synthesized in human and other organisms generally appear in these extensions. Furthermore, the bottom extension of basic amino acids appears to be most divergent containing multiple pathways for lysine biosynthesis and multiple gene sets for arginine biosynthesis.

Valine/isoleucine biosynthesis, pyruvate => valine / 2-oxobutanoate => isoleucine (module M00019, complete in this genome)
Step 1: Pyruvate => (S)-2-Acetolactate. (S)-2-Acetolactate + CO2 <=> 2 Pyruvate (R00226, EC 2.2.1.6). Catalysed by acetolactate synthase I/II/III large subunit: OVN18_01945; acetolactate synthase I/III small subunit: ilvN (OVN18_01940).
Step 2: (S)-2-Acetolactate <=> 3-Hydroxy-3-methyl-2-oxobutanoic acid (R05071, EC 1.1.1.86). Catalysed by ketol-acid reductoisomerase: ilvC (OVN18_01935).
Step 3: 3-Hydroxy-3-methyl-2-oxobutanoic acid => (R)-2,3-Dihydroxy-3-methylbutanoate. (R)-2,3-Dihydroxy-3-methylbutanoate + NADP+ <=> 3-Hydroxy-3-methyl-2-oxobutanoic acid + NADPH + H+ (R04440, EC 1.1.1.86). Catalysed by ketol-acid reductoisomerase: ilvC.
- Alternative to steps 2-3: (S)-2-Acetolactate => (R)-2,3-Dihydroxy-3-methylbutanoate. (R)-2,3-Dihydroxy-3-methylbutanoate + NADP+ <=> (S)-2-Acetolactate + NADPH + H+ (R04439, EC 1.1.1.86). Catalysed by ketol-acid reductoisomerase: ilvC.
Step 4: (R)-2,3-Dihydroxy-3-methylbutanoate => 3-Methyl-2-oxobutanoic acid. (R)-2,3-Dihydroxy-3-methylbutanoate <=> 3-Methyl-2-oxobutanoic acid + H2O (R04441, EC 4.2.1.9). Catalysed by dihydroxy-acid dehydratase: ilvD (OVN18_01950).
Step 5: 3-Methyl-2-oxobutanoic acid <=> L-Valine. L-Valine + 2-Oxoglutarate <=> 3-Methyl-2-oxobutanoic acid + L-Glutamate (R01214, EC 2.6.1.42). Catalysed by branched-chain amino acid aminotransferase: OVN18_01840.
Step 6: New starting compound: 2-Oxobutanoate => (S)-2-Aceto-2-hydroxybutanoate. Pyruvate + 2-Oxobutanoate <=> (S)-2-Aceto-2-hydroxybutanoate + CO2 (R08648, EC 2.2.1.6). Catalysed by acetolactate synthase I/II/III large subunit: OVN18_01945; acetolactate synthase I/III small subunit: ilvN.
Step 7: (S)-2-Aceto-2-hydroxybutanoate <=> (R)-3-Hydroxy-3-methyl-2-oxopentanoate (R05069, EC 1.1.1.86). Catalysed by ketol-acid reductoisomerase: ilvC.
Step 8: (R)-3-Hydroxy-3-methyl-2-oxopentanoate => (R)-2,3-Dihydroxy-3-methylpentanoate. (R)-2,3-Dihydroxy-3-methylpentanoate + NADP+ <=> (R)-3-Hydroxy-3-methyl-2-oxopentanoate + NADPH + H+ (R05068, EC 1.1.1.86). Catalysed by ketol-acid reductoisomerase: ilvC.
Step 9: (R)-2,3-Dihydroxy-3-methylpentanoate => (S)-3-Methyl-2-oxopentanoic acid. (R)-2,3-Dihydroxy-3-methylpentanoate <=> (S)-3-Methyl-2-oxopentanoic acid + H2O (R05070, EC 4.2.1.9). Catalysed by dihydroxy-acid dehydratase: ilvD.
Step 10: (S)-3-Methyl-2-oxopentanoic acid <=> L-Isoleucine. L-Isoleucine + 2-Oxoglutarate <=> (S)-3-Methyl-2-oxopentanoic acid + L-Glutamate (R02199, EC 2.6.1.42). Catalysed by branched-chain amino acid aminotransferase: OVN18_01840.

Lysine biosynthesis, succinyl-DAP pathway, aspartate => lysine (module M00016, complete in this genome)
Step 1: L-Aspartate => 4-Phospho-L-aspartate. ATP + L-Aspartate <=> ADP + 4-Phospho-L-aspartate (R00480, EC 2.7.2.4). Catalysed by aspartate kinase: OVN18_02980.
Step 2: 4-Phospho-L-aspartate => L-Aspartate 4-semialdehyde. L-Aspartate 4-semialdehyde + Orthophosphate + NADP+ <=> 4-Phospho-L-aspartate + NADPH + H+ (R02291, EC 1.2.1.11). Catalysed by aspartate-semialdehyde dehydrogenase: OVN18_02975.
Step 3: L-Aspartate 4-semialdehyde => (2S,4S)-4-Hydroxy-2,3,4,5-tetrahydrodipicolinate. L-Aspartate 4-semialdehyde + Pyruvate <=> (2S,4S)-4-Hydroxy-2,3,4,5-tetrahydrodipicolinate + H2O (R10147, EC 4.3.3.7). Catalysed by 4-hydroxy-tetrahydrodipicolinate synthase: dapA (OVN18_00450).
Step 4: (2S,4S)-4-Hydroxy-2,3,4,5-tetrahydrodipicolinate => 2,3,4,5-Tetrahydrodipicolinate. 2,3,4,5-Tetrahydrodipicolinate + NAD+ + H2O <=> (2S,4S)-4-Hydroxy-2,3,4,5-tetrahydrodipicolinate + NADH + H+ (R04198, EC 1.17.1.8). Catalysed by 4-hydroxy-tetrahydrodipicolinate reductase: dapB (OVN18_00485). Alternatively: 2,3,4,5-Tetrahydrodipicolinate + NADP+ + H2O <=> (2S,4S)-4-Hydroxy-2,3,4,5-tetrahydrodipicolinate + NADPH + H+ (R04199, EC 1.17.1.8). Catalysed by 4-hydroxy-tetrahydrodipicolinate reductase: dapB.
Step 5: 2,3,4,5-Tetrahydrodipicolinate => N-Succinyl-2-L-amino-6-oxoheptanedioate. Succinyl-CoA + 2,3,4,5-Tetrahydrodipicolinate + H2O <=> CoA + N-Succinyl-2-L-amino-6-oxoheptanedioate (R04365, EC 2.3.1.117). Catalysed by 2,3,4,5-tetrahydropyridine-2,6-dicarboxylate N-succinyltransferase: dapD (OVN18_01810).
Step 6: N-Succinyl-2-L-amino-6-oxoheptanedioate => N-Succinyl-LL-2,6-diaminoheptanedioate. N-Succinyl-LL-2,6-diaminoheptanedioate + 2-Oxoglutarate <=> N-Succinyl-2-L-amino-6-oxoheptanedioate + L-Glutamate (R04475, EC 2.6.1.17). Catalysed by acetylornithine/N-succinyldiaminopimelate aminotransferase: OVN18_00260; N-succinyldiaminopimelate aminotransferase: OVN18_08825.
Step 7: N-Succinyl-LL-2,6-diaminoheptanedioate => LL-2,6-Diaminoheptanedioate. N-Succinyl-LL-2,6-diaminoheptanedioate + H2O <=> Succinate + LL-2,6-Diaminoheptanedioate (R02734, EC 3.5.1.18). Catalysed by succinyl-diaminopimelate desuccinylase: dapE (OVN18_01805).
Step 8: LL-2,6-Diaminoheptanedioate <=> meso-2,6-Diaminoheptanedioate (R02735, EC 5.1.1.7). Catalysed by diaminopimelate epimerase: dapF (OVN18_00380).
Step 9: meso-2,6-Diaminoheptanedioate => L-Lysine. meso-2,6-Diaminoheptanedioate <=> L-Lysine + CO2 (R00451, EC 4.1.1.20). Catalysed by diaminopimelate decarboxylase: lysA (OVN18_10255).

Histidine biosynthesis, PRPP => histidine (module M00026, complete in this genome)
Step 1: 5-Phospho-alpha-D-ribose 1-diphosphate => 1-(5-Phospho-D-ribosyl)-ATP. 1-(5-Phospho-D-ribosyl)-ATP + Diphosphate <=> ATP + 5-Phospho-alpha-D-ribose 1-diphosphate (R01071, EC 2.4.2.17). Catalysed by ATP phosphoribosyltransferase: hisG (OVN18_11820).
Step 2: 1-(5-Phospho-D-ribosyl)-ATP => Phosphoribosyl-AMP. 1-(5-Phospho-D-ribosyl)-ATP + H2O <=> Phosphoribosyl-AMP + Diphosphate (R04035, EC 3.6.1.31). Catalysed by phosphoribosyl-ATP pyrophosphohydrolase: OVN18_11815.
Step 3: Phosphoribosyl-AMP => 5-(5-Phospho-D-ribosylaminoformimino)-1-(5-phosphoribosyl)-imidazole-4-carboxamide. Phosphoribosyl-AMP + H2O <=> 5-(5-Phospho-D-ribosylaminoformimino)-1-(5-phosphoribosyl)-imidazole-4-carboxamide (R04037, EC 3.5.4.19). Catalysed by phosphoribosyl-AMP cyclohydrolase: hisI (OVN18_11830).
Step 4: 5-(5-Phospho-D-ribosylaminoformimino)-1-(5-phosphoribosyl)-imidazole-4-carboxamide <=> N-(5'-Phospho-D-1'-ribulosylformimino)-5-amino-1-(5''-phospho-D-ribosyl)-4-imidazolecarboxamide (R04640, EC 5.3.1.16). Catalysed by phosphoribosyl isomerase A: priA (OVN18_00340).
Step 5: N-(5'-Phospho-D-1'-ribulosylformimino)-5-amino-1-(5''-phospho-D-ribosyl)-4-imidazolecarboxamide => D-erythro-1-(Imidazol-4-yl)glycerol 3-phosphate. N-(5'-Phospho-D-1'-ribulosylformimino)-5-amino-1-(5''-phospho-D-ribosyl)-4-imidazolecarboxamide + L-Glutamine <=> D-erythro-1-(Imidazol-4-yl)glycerol 3-phosphate + 1-(5'-Phosphoribosyl)-5-amino-4-imidazolecarboxamide + L-Glutamate (R04558, EC 4.3.2.10). Catalysed by imidazole glycerol-phosphate synthase subunit HisF: hisF (OVN18_11825); imidazole glycerol-phosphate synthase subunit HisH: hisH (OVN18_00345).
Step 6: D-erythro-1-(Imidazol-4-yl)glycerol 3-phosphate => 3-(Imidazol-4-yl)-2-oxopropyl phosphate. D-erythro-1-(Imidazol-4-yl)glycerol 3-phosphate <=> 3-(Imidazol-4-yl)-2-oxopropyl phosphate + H2O (R03457, EC 4.2.1.19). Catalysed by imidazoleglycerol-phosphate dehydratase: hisB (OVN18_00350).
Step 7: 3-(Imidazol-4-yl)-2-oxopropyl phosphate => L-Histidinol phosphate. L-Histidinol phosphate + 2-Oxoglutarate <=> 3-(Imidazol-4-yl)-2-oxopropyl phosphate + L-Glutamate (R03243, EC 2.6.1.9). Catalysed by histidinol-phosphate aminotransferase: OVN18_00355, OVN18_04600.
Step 8: L-Histidinol phosphate => L-Histidinol. L-Histidinol phosphate + H2O <=> L-Histidinol + Orthophosphate (R03013, EC 3.1.3.15). Catalysed by histidinol-phosphatase: OVN18_09725.
Step 9: L-Histidinol => L-Histidinal. L-Histidinol + NAD+ <=> L-Histidinal + NADH + H+ (R03012, EC 1.1.1.23). Catalysed by histidinol dehydrogenase: hisD (OVN18_12560).
Step 10: L-Histidinal => L-Histidine. L-Histidinal + H2O + NAD+ <=> L-Histidine + NADH + H+ (R01163, EC 1.1.1.23). Catalysed by histidinol dehydrogenase: hisD.

Glycolysis, core module involving three-carbon compounds (module M00002, complete in this genome)
Step 1: Glycerone phosphate <=> D-Glyceraldehyde 3-phosphate. D-Glyceraldehyde 3-phosphate <=> Glycerone phosphate (R01015, EC 5.3.1.1). Catalysed by triosephosphate isomerase (TIM): tpiA (OVN18_11975).
Step 2: D-Glyceraldehyde 3-phosphate <=> 3-Phospho-D-glyceroyl phosphate. D-Glyceraldehyde 3-phosphate + Orthophosphate + NAD+ <=> 3-Phospho-D-glyceroyl phosphate + NADH + H+ (R01061, EC 1.2.1.12). Catalysed by glyceraldehyde 3-phosphate dehydrogenase (phosphorylating): gap (OVN18_11965), OVN18_12855.
Step 3: 3-Phospho-D-glyceroyl phosphate <=> 3-Phospho-D-glycerate. ATP + 3-Phospho-D-glycerate <=> ADP + 3-Phospho-D-glyceroyl phosphate (R01512, EC 2.7.2.3). Catalysed by phosphoglycerate kinase: OVN18_11970.
Step 4: 3-Phospho-D-glycerate <=> 2-Phospho-D-glycerate. 2-Phospho-D-glycerate <=> 3-Phospho-D-glycerate (R01518, EC 5.4.2.11). Catalysed by 2,3-bisphosphoglycerate-dependent phosphoglycerate mutase: OVN18_02765.
Step 5: 2-Phospho-D-glycerate <=> Phosphoenolpyruvate. 2-Phospho-D-glycerate <=> Phosphoenolpyruvate + H2O (R00658, EC 4.2.1.11). Catalysed by enolase 1/2/3: eno (OVN18_08205).
Step 6: Phosphoenolpyruvate => Pyruvate. ATP + Pyruvate <=> ADP + Phosphoenolpyruvate (R00200, EC 2.7.1.40). Catalysed by pyruvate kinase: pyk (OVN18_11880).

Threonine biosynthesis, aspartate => homoserine => threonine (module M00018, complete in this genome)
Step 1: L-Aspartate => 4-Phospho-L-aspartate. Reaction R00480 (OVN18_02980), as in step 1 of module M00016.
Step 2: 4-Phospho-L-aspartate => L-Aspartate 4-semialdehyde. Reaction R02291 (OVN18_02975), as in step 2 of module M00016.
Step 3: L-Aspartate 4-semialdehyde => L-Homoserine. L-Homoserine + NAD+ <=> L-Aspartate 4-semialdehyde + NADH + H+ (R01773, EC 1.1.1.3). Catalysed by homoserine dehydrogenase: OVN18_10260. Alternatively: L-Homoserine + NADP+ <=> L-Aspartate 4-semialdehyde + NADPH + H+ (R01775, EC 1.1.1.3). Catalysed by homoserine dehydrogenase: OVN18_10260.
Step 4: L-Homoserine => O-Phospho-L-homoserine. ATP + L-Homoserine <=> ADP + O-Phospho-L-homoserine (R01771, EC 2.7.1.39). Catalysed by homoserine kinase: thrB (OVN18_10270).
Step 5: O-Phospho-L-homoserine => L-Threonine. O-Phospho-L-homoserine + H2O <=> L-Threonine + Orthophosphate (R01466, EC 4.2.3.1). Catalysed by threonine synthase: thrC (OVN18_10265).

Ornithine biosynthesis, glutamate => ornithine (module M00028, complete in this genome)
Step 1: L-Glutamate => N-Acetyl-L-glutamate. Acetyl-CoA + L-Glutamate <=> CoA + N-Acetyl-L-glutamate (R00259, EC 2.3.1.1). Catalysed by amino-acid N-acetyltransferase: OVN18_03650; glutamate N-acetyltransferase / amino-acid N-acetyltransferase: argJ (OVN18_00270).
Step 2: N-Acetyl-L-glutamate => N-Acetyl-L-glutamate 5-phosphate. ATP + N-Acetyl-L-glutamate <=> ADP + N-Acetyl-L-glutamate 5-phosphate (R02649, EC 2.7.2.8). Catalysed by acetylglutamate kinase: argB (OVN18_00265).
Step 3: N-Acetyl-L-glutamate 5-phosphate => N-Acetyl-L-glutamate 5-semialdehyde. N-Acetyl-L-glutamate 5-semialdehyde + Orthophosphate + NADP+ <=> N-Acetyl-L-glutamate 5-phosphate + NADPH + H+ (R03443, EC 1.2.1.38). Catalysed by N-acetyl-gamma-glutamyl-phosphate reductase: argC (OVN18_00275).
Step 4: N-Acetyl-L-glutamate 5-semialdehyde => N-Acetylornithine. N-Acetylornithine + 2-Oxoglutarate <=> N-Acetyl-L-glutamate 5-semialdehyde + L-Glutamate (R02283, EC 2.6.1.11). Catalysed by acetylornithine/N-succinyldiaminopimelate aminotransferase: OVN18_00260.
Step 5: N-Acetylornithine => L-Ornithine. N-Acetylornithine + L-Glutamate <=> L-Ornithine + N-Acetyl-L-glutamate (R02282, EC 2.3.1.35). Catalysed by glutamate N-acetyltransferase / amino-acid N-acetyltransferase: argJ.

Pentose phosphate pathway, non-oxidative phase, fructose-6P => ribose-5P (module M00007, complete in this genome)
Step 1: D-Fructose 6-phosphate + D-Glyceraldehyde 3-phosphate <=> D-Erythrose 4-phosphate + D-Xylulose 5-phosphate (R01067, EC 2.2.1.1). Catalysed by transketolase: tkt (OVN18_12015).
Step 2: D-Erythrose 4-phosphate + D-Fructose 6-phosphate <=> Sedoheptulose 7-phosphate + D-Glyceraldehyde 3-phosphate. Sedoheptulose 7-phosphate + D-Glyceraldehyde 3-phosphate <=> D-Erythrose 4-phosphate + D-Fructose 6-phosphate (R08575, EC 2.2.1.2). Catalysed by transaldolase: tal (OVN18_12010).
Step 3: Sedoheptulose 7-phosphate + D-Glyceraldehyde 3-phosphate <=> D-Ribose 5-phosphate + D-Xylulose 5-phosphate (R01641, EC 2.2.1.1). Catalysed by transketolase: tkt.
Step 4: D-Xylulose 5-phosphate <=> D-Ribulose 5-phosphate. D-Ribulose 5-phosphate <=> D-Xylulose 5-phosphate (R01529, EC 5.1.3.1). Catalysed by ribulose-phosphate 3-epimerase: rpe (OVN18_11805).
Step 5: D-Ribulose 5-phosphate <=> D-Ribose 5-phosphate. D-Ribose 5-phosphate <=> D-Ribulose 5-phosphate (R01056, EC 5.3.1.6). Catalysed by ribose 5-phosphate isomerase B: OVN18_09975.

Serine biosynthesis, glycerate-3P => serine (module M00020, complete in this genome)
Step 1: 3-Phospho-D-glycerate <=> 3-Phosphonooxypyruvate. 3-Phospho-D-glycerate + NAD+ <=> 3-Phosphonooxypyruvate + NADH + H+ (R01513, EC 1.1.1.95). Catalysed by D-3-phosphoglycerate dehydrogenase / 2-oxoglutarate reductase: serA (OVN18_01865).
Step 2: 3-Phosphonooxypyruvate <=> O-Phospho-L-serine. O-Phospho-L-serine + 2-Oxoglutarate <=> 3-Phosphonooxypyruvate + L-Glutamate (R04173, EC 2.6.1.52). Catalysed by phosphoserine aminotransferase: serC (OVN18_07265).
Step 3: O-Phospho-L-serine => L-Serine. O-Phospho-L-serine + H2O <=> L-Serine + Orthophosphate (R00582, EC 3.1.3.3). Catalysed by phosphoserine phosphatase: serB (OVN18_12100).

Citrate cycle, first carbon oxidation, oxaloacetate => 2-oxoglutarate (module M00010, complete in this genome)
Step 1: Oxaloacetate + Acetyl-CoA => Citrate. Citrate + CoA <=> Acetyl-CoA + H2O + Oxaloacetate (R00351, EC 2.3.3.1). Catalysed by citrate synthase: OVN18_01820, OVN18_07925.
Step 2: Citrate => Isocitrate. Citrate <=> cis-Aconitate + H2O (R01325, EC 4.2.1.3). Catalysed by aconitate hydratase: OVN18_11470. Then: Isocitrate <=> cis-Aconitate + H2O (R01900, EC 4.2.1.3). Catalysed by aconitate hydratase: OVN18_11470. Alternatively: Citrate <=> Isocitrate (R01324, EC 4.2.1.3). Catalysed by aconitate hydratase: OVN18_11470.
Step 3: Isocitrate => 2-Oxoglutarate. Isocitrate + NADP+ <=> Oxalosuccinate + NADPH + H+ (R01899, EC 1.1.1.42). Catalysed by isocitrate dehydrogenase: OVN18_06970. Then: Oxalosuccinate <=> 2-Oxoglutarate + CO2 (R00268, EC 1.1.1.42). Catalysed by isocitrate dehydrogenase: OVN18_06970. Alternatively: Isocitrate + NADP+ <=> 2-Oxoglutarate + CO2 + NADPH + H+ (R00267, EC 1.1.1.42). Catalysed by isocitrate dehydrogenase: OVN18_06970.

Proline biosynthesis, glutamate => proline (module M00015, complete in this genome)
Step 1: L-Glutamate => L-Glutamyl 5-phosphate. ATP + L-Glutamate <=> ADP + L-Glutamyl 5-phosphate (R00239, EC 2.7.2.11). Catalysed by glutamate 5-kinase: proB (OVN18_00870).
Step 2: L-Glutamyl 5-phosphate => L-Glutamate 5-semialdehyde. L-Glutamate 5-semialdehyde + Orthophosphate + NADP+ <=> L-Glutamyl 5-phosphate + NADPH + H+ (R03313, EC 1.2.1.41). Catalysed by glutamate-5-semialdehyde dehydrogenase: OVN18_00865.
Step 3: L-Glutamate 5-semialdehyde => (S)-1-Pyrroline-5-carboxylate. L-Glutamate 5-semialdehyde <=> (S)-1-Pyrroline-5-carboxylate + H2O (R03314). Non-enzymatic.
Step 4: (S)-1-Pyrroline-5-carboxylate => L-Proline. L-Proline + NADP+ <=> (S)-1-Pyrroline-5-carboxylate + NADPH + H+ (R01251, EC 1.5.1.2). Catalysed by pyrroline-5-carboxylate reductase: proC (OVN18_06220).

Arginine biosynthesis, ornithine => arginine (module M00844, complete in this genome)
Step 1: Carbamoyl phosphate + L-Ornithine => L-Citrulline. Carbamoyl phosphate + L-Ornithine <=> Orthophosphate + L-Citrulline (R01398, EC 2.1.3.3). Catalysed by ornithine carbamoyltransferase: argF (OVN18_00255).
Step 2: L-Citrulline + L-Aspartate => N-(L-Arginino)succinate. ATP + L-Citrulline + L-Aspartate <=> AMP + Diphosphate + N-(L-Arginino)succinate (R01954, EC 6.3.4.5). Catalysed by argininosuccinate synthase: argG (OVN18_12915).
Step 3: N-(L-Arginino)succinate => L-Arginine + Fumarate. N-(L-Arginino)succinate <=> Fumarate + L-Arginine (R01086, EC 4.3.2.1). Catalysed by argininosuccinate lyase: argH (OVN18_00250).

Cysteine biosynthesis, serine => cysteine (module M00021, complete in this genome)
Step 1: L-Serine => O-Acetyl-L-serine. L-Serine + Acetyl-CoA <=> O-Acetyl-L-serine + CoA (R00586, EC 2.3.1.30). Catalysed by serine O-acetyltransferase: cysE (OVN18_03885).
Step 2: O-Acetyl-L-serine + Hydrogen sulfide => L-Cysteine. O-Acetyl-L-serine + Hydrogen sulfide <=> L-Cysteine + Acetate (R00897, EC 2.5.1.47). Catalysed by cysteine synthase: cysK (OVN18_03890).

Methionine biosynthesis, aspartate => homoserine => methionine (module M00017, partly present)
Step 1: L-Aspartate => 4-Phospho-L-aspartate. Reaction R00480 (OVN18_02980), as in step 1 of module M00016.
Step 2: 4-Phospho-L-aspartate => L-Aspartate 4-semialdehyde. Reaction R02291 (OVN18_02975), as in step 2 of module M00016.
Step 3: L-Aspartate 4-semialdehyde => L-Homoserine. Reaction R01773 (OVN18_10260), as in step 3 of module M00018. Alternatively: Reaction R01775 (OVN18_10260), as in step 3 of module M00018.
Step 4: L-Homoserine => O-Succinyl-L-homoserine. Succinyl-CoA + L-Homoserine <=> CoA + O-Succinyl-L-homoserine (R01777, EC 2.3.1.46). Catalysed by homoserine O-acetyltransferase/O-succinyltransferase: OVN18_10105.
Step 5: O-Succinyl-L-homoserine => L-Cystathionine. O-Succinyl-L-homoserine + L-Cysteine <=> L-Cystathionine + Succinate (R03260, EC 2.5.1.48). Catalysed by cystathionine gamma-synthase: OVN18_03125.
Step 6: From the product of step 3: L-Homoserine => O-Phospho-L-homoserine. Reaction R01771 (thrB), as in step 4 of module M00018.
Step 7: O-Phospho-L-homoserine => L-Cystathionine. Reaction R13363. No gene is listed for this step.
Step 8: L-Cystathionine => L-Homocysteine. Reaction R01286. No gene is listed for this step.
Step 9: L-Homocysteine => L-Methionine. Reaction R00946 or R04405. No gene is listed for this step.

Shikimate pathway, phosphoenolpyruvate + erythrose-4P => chorismate (module M00022, partly present)
Step 1: Phosphoenolpyruvate + D-Erythrose 4-phosphate => 2-Dehydro-3-deoxy-D-arabino-heptonate 7-phosphate. Phosphoenolpyruvate + D-Erythrose 4-phosphate + H2O <=> 2-Dehydro-3-deoxy-D-arabino-heptonate 7-phosphate + Orthophosphate (R01826, EC 2.5.1.54). Catalysed by 3-deoxy-7-phosphoheptulonate synthase: OVN18_12695.
Step 2: 2-Dehydro-3-deoxy-D-arabino-heptonate 7-phosphate => 3-Dehydroquinate. 2-Dehydro-3-deoxy-D-arabino-heptonate 7-phosphate <=> 3-Dehydroquinate + Orthophosphate (R03083, EC 4.2.3.4). Catalysed by 3-dehydroquinate synthase: aroB (OVN18_11690).
Step 3: 3-Dehydroquinate => 3-Dehydroshikimate. 3-Dehydroquinate <=> 3-Dehydroshikimate + H2O (R03084, EC 4.2.1.10). Catalysed by 3-dehydroquinate dehydratase II: aroQ (OVN18_11695).
Step 4: 3-Dehydroshikimate => Shikimate. Reaction R02413. No gene is listed for this step.
Step 5: Shikimate => Shikimate 3-phosphate. ATP + Shikimate <=> ADP + Shikimate 3-phosphate (R02412, EC 2.7.1.71). Catalysed by shikimate kinase: OVN18_11685.
Step 6: Shikimate 3-phosphate => 5-O-(1-Carboxyvinyl)-3-phosphoshikimate. Phosphoenolpyruvate + Shikimate 3-phosphate <=> Orthophosphate + 5-O-(1-Carboxyvinyl)-3-phosphoshikimate (R03460, EC 2.5.1.19). Catalysed by 3-phosphoshikimate 1-carboxyvinyltransferase: aroA (OVN18_09735).
Step 7: 5-O-(1-Carboxyvinyl)-3-phosphoshikimate => Chorismate. 5-O-(1-Carboxyvinyl)-3-phosphoshikimate <=> Chorismate + Orthophosphate (R01714, EC 4.2.3.5). Catalysed by chorismate synthase: aroC (OVN18_11680).

Tryptophan biosynthesis, chorismate => tryptophan (module M00023, partly present)
Step 1: Chorismate => Anthranilate. Chorismate + Ammonia <=> Anthranilate + Pyruvate + H2O (R00985, EC 4.1.3.27). Catalysed by anthranilate synthase component I: OVN18_11835. Alternatively: Chorismate + L-Glutamine <=> Anthranilate + Pyruvate + L-Glutamate (R00986, EC 4.1.3.27). Catalysed by anthranilate synthase component I: OVN18_11835.
Step 2: Anthranilate => N-(5-Phospho-D-ribosyl)anthranilate. N-(5-Phospho-D-ribosyl)anthranilate + Diphosphate <=> Anthranilate + 5-Phospho-alpha-D-ribose 1-diphosphate (R01073, EC 2.4.2.18). Catalysed by anthranilate phosphoribosyltransferase: trpD (OVN18_12485).
Step 3: N-(5-Phospho-D-ribosyl)anthranilate <=> 1-(2-Carboxyphenylamino)-1-deoxy-D-ribulose 5-phosphate (R03509, EC 5.3.1.24). Catalysed by phosphoribosyl isomerase A: priA.
Step 4: 1-(2-Carboxyphenylamino)-1-deoxy-D-ribulose 5-phosphate => Indoleglycerol phosphate. 1-(2-Carboxyphenylamino)-1-deoxy-D-ribulose 5-phosphate <=> Indoleglycerol phosphate + CO2 + H2O (R03508, EC 4.1.1.48). Catalysed by indole-3-glycerol phosphate synthase: trpC (OVN18_11850).
Step 5: Indoleglycerol phosphate => L-Tryptophan. L-Serine + Indoleglycerol phosphate <=> L-Tryptophan + D-Glyceraldehyde 3-phosphate + H2O (R02722, EC 4.2.1.20). Catalysed by tryptophan synthase alpha chain: trpA (OVN18_11860); tryptophan synthase beta chain: trpB (OVN18_11855).

Phenylalanine biosynthesis, chorismate => phenylpyruvate => phenylalanine (module M00024, partly present)
Step 1: Chorismate <=> Prephenate (R01715, EC 5.4.99.5). Catalysed by chorismate mutase: OVN18_04150.
Step 2: Prephenate => Phenylpyruvate. Prephenate <=> Phenylpyruvate + H2O + CO2 (R01373, EC 4.2.1.51). Catalysed by prephenate dehydratase: pheA (OVN18_05955).
Step 3: Phenylpyruvate => L-Phenylalanine. L-Phenylalanine + 2-Oxoglutarate <=> Phenylpyruvate + L-Glutamate (R00694, EC 2.6.1.1, 2.6.1.9). Catalysed by aspartate aminotransferase: OVN18_03235; histidinol-phosphate aminotransferase: OVN18_00355, OVN18_04600.

Tyrosine biosynthesis, chorismate => HPP => tyrosine (module M00025, partly present)
Step 1: Chorismate => Prephenate. Reaction R01715 (OVN18_04150), as in step 1 of module M00024.
Step 2: Prephenate => 3-(4-Hydroxyphenyl)pyruvate. Prephenate + NAD+ <=> 3-(4-Hydroxyphenyl)pyruvate + CO2 + NADH + H+ (R01728, EC 1.3.1.12). Catalysed by prephenate dehydrogenase: OVN18_00110.
Step 3: 3-(4-Hydroxyphenyl)pyruvate => L-Tyrosine. L-Tyrosine + 2-Oxoglutarate <=> 3-(4-Hydroxyphenyl)pyruvate + L-Glutamate (R00734, EC 2.6.1.1, 2.6.1.9). Catalysed by aspartate aminotransferase: OVN18_03235; histidinol-phosphate aminotransferase: OVN18_00355, OVN18_04600.

Isoleucine biosynthesis, pyruvate => 2-oxobutanoate (module M00535, partly present)
Step 1: Pyruvate => (R)-2-Methylmalate. Reaction R07399. No gene is listed for this step.
Step 2: (R)-2-Methylmalate => 2-Methylmaleate. (R)-2-Methylmalate <=> 2-Methylmaleate + H2O (R03896, EC 4.2.1.35). Catalysed by 3-isopropylmalate/(R)-2-methylmalate dehydratase large subunit: leuC (OVN18_01355); 3-isopropylmalate/(R)-2-methylmalate dehydratase small subunit: leuD (OVN18_01350).
Step 3: 2-Methylmaleate => D-erythro-3-Methylmalate. 2-Methylmaleate + H2O <=> D-erythro-3-Methylmalate (R03898, EC 4.2.1.35). Catalysed by 3-isopropylmalate/(R)-2-methylmalate dehydratase large subunit: leuC; 3-isopropylmalate/(R)-2-methylmalate dehydratase small subunit: leuD.
Step 4: D-erythro-3-Methylmalate => 2-Oxobutanoate. 2-Oxobutanoate + CO2 + NADH + H+ <=> D-erythro-3-Methylmalate + NAD+ (R00994, EC 1.1.1.85). Catalysed by 3-isopropylmalate dehydrogenase: OVN18_01845.

Formaldehyde assimilation, ribulose monophosphate pathway (module M00345, partly present)
Step 1: D-Ribulose 5-phosphate + Formaldehyde <=> D-arabino-Hex-3-ulose 6-phosphate. Reaction R05338. No gene is listed for this step.
Step 2: D-arabino-Hex-3-ulose 6-phosphate <=> D-Fructose 6-phosphate. Reaction R05339. No gene is listed for this step.
Step 3: D-Fructose 6-phosphate <=> D-Fructose 1,6-bisphosphate. ATP + D-Fructose 6-phosphate <=> ADP + D-Fructose 1,6-bisphosphate (R00756, EC 2.7.1.11). Catalysed by 6-phosphofructokinase 2: OVN18_05655; ATP-dependent phosphofructokinase / diphosphate-dependent phosphofructokinase: OVN18_05235.
Step 4: D-Fructose 1,6-bisphosphate <=> D-Glyceraldehyde 3-phosphate. D-Fructose 1,6-bisphosphate <=> Glycerone phosphate + D-Glyceraldehyde 3-phosphate (R01068, EC 4.1.2.13). Catalysed by fructose-bisphosphate aldolase, class II: fbaA (OVN18_08380).

Further reactions
- L-Threonine => 2-Oxobutanoate. L-Threonine <=> 2-Oxobutanoate + Ammonia (R00996, EC 4.3.1.19). Catalysed by threonine dehydratase: ilvA (OVN18_08280).
- L-Methionine => S-Adenosyl-L-methionine. Orthophosphate + Diphosphate + S-Adenosyl-L-methionine <=> ATP + L-Methionine + H2O (R00177, EC 2.5.1.6). Catalysed by S-adenosylmethionine synthetase: metK (OVN18_11785).
- L-Arginine => L-Ornithine + Urea. L-Arginine + H2O <=> L-Ornithine + Urea (R00551, EC 3.5.3.1). Catalysed by arginase: OVN18_10180.
- L-Arogenate => L-Phenylalanine. L-Arogenate <=> L-Phenylalanine + H2O + CO2 (R00691, EC 4.2.1.51). Catalysed by prephenate dehydratase: pheA.
- L-Serine + L-Homocysteine => L-Cystathionine. L-Serine + L-Homocysteine <=> L-Cystathionine + H2O (R01290, EC 4.2.1.22). Catalysed by cystathionine beta-synthase: OVN18_03130.
- D-Ribose 5-phosphate => 5-Phospho-alpha-D-ribose 1-diphosphate. ATP + D-Ribose 5-phosphate <=> AMP + 5-Phospho-alpha-D-ribose 1-diphosphate (R01049, EC 2.7.6.1). Catalysed by ribose-phosphate pyrophosphokinase: OVN18_08110.
- Pyruvate => Oxaloacetate. ATP + Pyruvate + HCO3- <=> ADP + Orthophosphate + Oxaloacetate (R00344, EC 6.4.1.1). Catalysed by pyruvate carboxylase: OVN18_12725.
- 3-Methyl-2-oxobutanoic acid => alpha-Isopropylmalate. alpha-Isopropylmalate + CoA <=> Acetyl-CoA + 3-Methyl-2-oxobutanoic acid + H2O (R01213, EC 2.3.3.13). Catalysed by 2-isopropylmalate synthase: leuA (OVN18_11015).
- alpha-Isopropylmalate => (2R,3S)-3-Isopropylmalate. (2R,3S)-3-Isopropylmalate <=> alpha-Isopropylmalate (R10170, EC 4.2.1.33). Catalysed by 3-isopropylmalate/(R)-2-methylmalate dehydratase large subunit: leuC; 3-isopropylmalate/(R)-2-methylmalate dehydratase small subunit: leuD.
- (2R,3S)-3-Isopropylmalate => 4-Methyl-2-oxopentanoate. (2R,3S)-3-Isopropylmalate + NAD+ <=> 4-Methyl-2-oxopentanoate + CO2 + NADH + H+ (R10052, EC 1.1.1.85). Catalysed by 3-isopropylmalate dehydrogenase: OVN18_01845.
- L-Aspartate <=> Oxaloacetate. L-Aspartate + 2-Oxoglutarate <=> Oxaloacetate + L-Glutamate (R00355, EC 2.6.1.1). Catalysed by aspartate aminotransferase: OVN18_03235.
- L-Glutamate => L-Glutamine. ATP + L-Glutamate + Ammonia <=> ADP + Orthophosphate + L-Glutamine (R00253, EC 6.3.1.2). Catalysed by glutamine synthetase: OVN18_08730, OVN18_11315, glnA (OVN18_11325).
- L-Glutamine => L-Glutamate. 2 L-Glutamate + NADP+ <=> L-Glutamine + 2-Oxoglutarate + NADPH + H+ (R00114, EC 1.4.1.13). Catalysed by glutamate synthase (NADPH) large chain: gltB (OVN18_11870); glutamate synthase (NADPH) small chain: OVN18_11875.
- L-Threonine <=> Glycine. L-Threonine <=> Glycine + Acetaldehyde (R00751, EC 4.1.2.48). Catalysed by threonine aldolase: OVN18_04290.
- Glycine <=> L-Serine. 5,10-Methylenetetrahydrofolate + Glycine + H2O <=> Tetrahydrofolate + L-Serine (R00945, EC 2.1.2.1). Catalysed by glycine hydroxymethyltransferase: OVN18_07035.
- L-Serine => Pyruvate. L-Serine <=> Pyruvate + Ammonia (R00220, EC 4.3.1.17, 4.3.1.19). Catalysed by L-serine dehydratase: OVN18_08095; threonine dehydratase: ilvA.
- (S)-1-Pyrroline-5-carboxylate => L-Proline. L-Proline + NAD+ <=> (S)-1-Pyrroline-5-carboxylate + NADH + H+ (R01248, EC 1.5.1.2). Catalysed by pyrroline-5-carboxylate reductase: proC.
- O-Phospho-L-serine => L-Cysteine. O-Phospho-L-serine + Hydrogen sulfide <=> L-Cysteine + Orthophosphate (R07274, EC 2.5.1.47). Catalysed by cysteine synthase: cysK.
- L-Histidinol => L-Histidine. L-Histidinol + 2 NAD+ + H2O <=> L-Histidine + 2 NADH + 2 H+ (R01158, EC 1.1.1.23). Catalysed by histidinol dehydrogenase: hisD.
- L-Leucine <=> 4-Methyl-2-oxopentanoate. L-Leucine + 2-Oxoglutarate <=> 4-Methyl-2-oxopentanoate + L-Glutamate (R01090, EC 2.6.1.42). Catalysed by branched-chain amino acid aminotransferase: OVN18_01840.

Modules complete in this genome
- Valine/isoleucine biosynthesis, pyruvate => valine / 2-oxobutanoate => isoleucine (M00019)
- Serine biosynthesis, glycerate-3P => serine (M00020)
- Cysteine biosynthesis, serine => cysteine (M00021)
- Histidine biosynthesis, PRPP => histidine (M00026)
- Ornithine biosynthesis, glutamate => ornithine (M00028)
- Citrate cycle, first carbon oxidation, oxaloacetate => 2-oxoglutarate (M00010)
- Glycolysis, core module involving three-carbon compounds (M00002)
- PRPP biosynthesis, ribose-5P => PRPP (M00005)
- Pentose phosphate pathway, non-oxidative phase, fructose-6P => ribose-5P (M00007)
- Proline biosynthesis, glutamate => proline (M00015)
- Lysine biosynthesis, succinyl-DAP pathway, aspartate => lysine (M00016)
- Threonine biosynthesis, aspartate => homoserine => threonine (M00018)
- Isoleucine biosynthesis, threonine => 2-oxobutanoate => isoleucine (M00570)
- Leucine biosynthesis, 2-oxoisovalerate => 2-oxoisocaproate (M00432)
- Arginine biosynthesis, ornithine => arginine (M00844)
